One subsystem of Gut microbiome atlas model msp_0410, a genome-scale metabolic model of Clostridiales bacterium CIM:MAG 131 (metagenomic species pangenome msp_0410): 3 reactions.
The model file names no subsystems; reactions are grouped by the subsystem or pathway that their identifiers have in BiGG, VMH, KEGG or MetaCyc, so a group may be only a fragment of its pathway.

reaction | equation | compartment | EC | gene rule | PMID
rxn07679 | H2O + trans-2-Enoyl-OPC8-CoA → 3-Hydroxy-OPC8-CoA | cytosol | 4.2.1.17, 4.2.1.74 | - | -
rxn07683 | H2O + trans-2-Enoyl-OPC6-CoA → 3-Hydroxy-OPC6-CoA | cytosol | 4.2.1.17, 4.2.1.74 | - | -
rxn07687 | H2O + trans-2-Enoyl-OPC4-CoA → 3-Hydroxy-OPC4-CoA | cytosol | 4.2.1.17, 4.2.1.74 | - | -

Subsystem: alpha-Linolenic acid metabolism